One subsystem of Path2Models BMID000000141451, a genome-scale metabolic model of Bradyrhizobium japonicum USDA 6: 7 reactions and 9 genes.
The model assigns no subsystems; reactions are grouped by the KEGG pathway of their KEGG reaction, so a group may be only a fragment of its pathway. Arrows are two-way because the pipeline did not curate directions.

1. 4-Methylmuconolactone lyase (decyclizing), EC 5.5.1.1, 5.5.1.7
   H(+) + 3-methyl-cis,cis-muconate ⇌ 4-carboxylatomethyl-4-methylbut-2-en-1,4-olide(1-)  (intracellular)
   Genes: BJ6T_11960

2. 4-Methylcatechol:oxygen 1,2-oxidoreductase(decyclizing), EC 1.13.11.1
   2 H(+) + 3-methyl-cis,cis-muconate ⇌ dioxygen + 4-methylcatechol  (intracellular)
   Genes: BJ6T_09410

3. 3-Cresol,NADPH:oxogen oxidoreductase (2-hydroxylating), EC 1.14.13.7
   H(+) + 3-phenylphenol + dioxygen + NADPH ⇌ 3-methylcatechol + H2O + NADP(+)  (intracellular)
   Genes: BJ6T_55730

4. Toluene,NADPH:oxogen oxidoreductase (3-hydroxylating), EC 1.14.13.-
   H2O + 3-phenylphenol + NADP(+) ⇌ H(+) + dioxygen + NADPH + toluene  (intracellular)
   Genes: BJ6T_22600

5. dienelactone hydrolase, EC 3.1.1.45
   H2O + 3-Chloro-2-methyldienelactone ⇌ H(+) + 3-chloro-2-methyl-maleylacetate  (intracellular)
   Genes: BJ6T_08420 or BJ6T_18560 or BJ6T_25590 or BJ6T_42510 or BJ6T_73400

6. dienelactone hydrolase, EC 3.1.1.-, 3.1.1.45
   H2O + 2-chloro-5-methyl-dienelactone ⇌ H(+) + 2-chloro-5-methyl-maleylacetate  (intracellular)
   Genes: BJ6T_08420 or BJ6T_18560 or BJ6T_25590 or BJ6T_42510 or BJ6T_73400

7. muconate cycloisomerase, EC 5.5.1.1
   H(+) + 3-methyl-cis,cis-muconate ⇌ 4-carboxylatomethyl-3-methylbut-2-en-1,4-olide(1-)  (intracellular)
   Genes: BJ6T_11960

Subsystem: Toluene degradation